Transport in Lactobacillus apis
Subsystem of Lactobacillus apis strain Hma11 (Tjmoutinho/Lactobacillus), a genome-scale metabolic model of Lactobacillus apis. It holds 97 reactions and 66 genes.
The model file names no subsystems; reactions are grouped by the subsystem or pathway that their identifiers have in BiGG, VMH, KEGG or MetaCyc, so a group may be only a fragment of its pathway.

1. L-methionine R-oxide transport via ABC system (rxn05614_c)
   H2O [cytosol] + ATP [cytosol] + L-methionine R-oxide [extracellular] → ADP [cytosol] + Phosphate [cytosol] + H+ [cytosol] + L-methionine R-oxide [cytosol]
   Genes: 303541_._3_._peg_._919 and 303541_._3_._peg_._921

2. Lead (Pb+2) ABC transporter (rxn10344_c)
   H2O [cytosol] + ATP [cytosol] + Pb [cytosol] → ADP [cytosol] + Phosphate [cytosol] + H+ [cytosol] + Pb [extracellular]
   Genes: 303541_._3_._peg_._1577 or 303541_._3_._peg_._650 or 303541_._3_._peg_._910

3. glycine transport in/out via proton symport (rxn05582_c), EC 2.A.3.1.-
   Glycine [extracellular] + H+ [extracellular] ⇌ Glycine [cytosol] + H+ [cytosol]
   Genes: 303541_._3_._peg_._384

4. oligopeptide-transporting ATPase (rxn05542_c), EC 3.6.3.23, 3.A.1.5.-
   H2O [cytosol] + ATP [cytosol] + L-alanylglycine [extracellular] → ADP [cytosol] + Phosphate [cytosol] + H+ [cytosol] + L-alanylglycine [cytosol]
   Genes: (303541_._3_._peg_._1000 or 303541_._3_._peg_._495) or (303541_._3_._peg_._493 or 303541_._3_._peg_._998) or (303541_._3_._peg_._1001 or 303541_._3_._peg_._494) or (303541_._3_._peg_._1114 or 303541_._3_._peg_._490 or 303541_._3_._peg_._491 or 303541_._3_._peg_._992 or 303541_._3_._peg_._993 or 303541_._3_._peg_._994 or 303541_._3_._peg_._995 or 303541_._3_._peg_._997)

5. Dipeptide transport via ABC system (ala-thr) (rxn05545_c), EC 3.A.1.5.-
   H2O [cytosol] + ATP [cytosol] + ala-L-Thr-L [extracellular] → ADP [cytosol] + Phosphate [cytosol] + H+ [cytosol] + ala-L-Thr-L [cytosol]
   Genes: (303541_._3_._peg_._1000 or 303541_._3_._peg_._495) or (303541_._3_._peg_._493 or 303541_._3_._peg_._998) or (303541_._3_._peg_._1001 or 303541_._3_._peg_._494) or (303541_._3_._peg_._1114 or 303541_._3_._peg_._490 or 303541_._3_._peg_._491 or 303541_._3_._peg_._992 or 303541_._3_._peg_._993 or 303541_._3_._peg_._994 or 303541_._3_._peg_._995 or 303541_._3_._peg_._997)

6. Dipeptide transport via ABC system (ala-glu) (rxn05541_c), EC 3.A.1.5.-
   H2O [cytosol] + ATP [cytosol] + ala-L-glu-L [extracellular] → ADP [cytosol] + Phosphate [cytosol] + H+ [cytosol] + ala-L-glu-L [cytosol]
   Genes: (303541_._3_._peg_._1000 or 303541_._3_._peg_._495) or (303541_._3_._peg_._493 or 303541_._3_._peg_._998) or (303541_._3_._peg_._1001 or 303541_._3_._peg_._494) or (303541_._3_._peg_._1114 or 303541_._3_._peg_._490 or 303541_._3_._peg_._491 or 303541_._3_._peg_._992 or 303541_._3_._peg_._993 or 303541_._3_._peg_._994 or 303541_._3_._peg_._995 or 303541_._3_._peg_._997)

7. salicin transport via PEP:Pyr PTS (rxn05647_c)
   Phosphoenolpyruvate [cytosol] + Salicin [extracellular] ⇌ Pyruvate [cytosol] + Salicin-6P [cytosol]
   Genes: (303541_._3_._peg_._1485 or 303541_._3_._peg_._305 or 303541_._3_._peg_._694) and (303541_._3_._peg_._1485 or 303541_._3_._peg_._305 or 303541_._3_._peg_._694) and (303541_._3_._peg_._1485 or 303541_._3_._peg_._305 or 303541_._3_._peg_._694) and 303541_._3_._peg_._563

8. D-glucosamine transport via PEP:Pyr PTS (rxn05569_c)
   Phosphoenolpyruvate [cytosol] + GLUM [extracellular] ⇌ Pyruvate [cytosol] + D-Glucosamine phosphate [cytosol]
   Genes: 303541_._3_._peg_._563

9. D-fructose transport via PEP:Pyr PTS (rxn05560_c)
   Phosphoenolpyruvate [cytosol] + D-Fructose [extracellular] ⇌ Pyruvate [cytosol] + D-fructose-1-phosphate [cytosol]
   Genes: 303541_._3_._peg_._1423 and 303541_._3_._peg_._1423 and 303541_._3_._peg_._1423 and 303541_._3_._peg_._563

10. mannitol transport via PEP:Pyr PTS (rxn05617_c)
   Phosphoenolpyruvate [cytosol] + D-Mannitol [extracellular] ⇌ Pyruvate [cytosol] + D-mannitol-1-phosphate [cytosol]
   Genes: 303541_._3_._peg_._563

11. maltose transport via PEP:Pyr PTS (rxn05607_c)
   Phosphoenolpyruvate [cytosol] + Maltose [extracellular] ⇌ Pyruvate [cytosol] + maltose-6-phosphate [cytosol]
   Genes: 303541_._3_._peg_._563

12. sucrose transport via PEP:Pyr PTS (rxn05655_c)
   Phosphoenolpyruvate [cytosol] + Sucrose [extracellular] ⇌ Pyruvate [cytosol] + 6-Phosphosucrose [cytosol]
   Genes: 303541_._3_._peg_._563

13. Galactitol transport via PEP:Pyr PTS (rxn05567_c)
   Phosphoenolpyruvate [cytosol] + Dulcose [extracellular] ⇌ Pyruvate [cytosol] + Galactitol 1-phosphate [cytosol]
   Genes: 303541_._3_._peg_._563

14. N-Acetyl-D-glucosamine transport via PEP:Pyr PTS (rxn05485_c)
   Phosphoenolpyruvate [cytosol] + N-Acetyl-D-glucosamine [extracellular] ⇌ Pyruvate [cytosol] + N-Acetyl-D-glucosamine 6-phosphate [cytosol]
   Genes: 303541_._3_._peg_._563

15. arbutin transport via PEP:Pyr PTS (rxn05501_c)
   Phosphoenolpyruvate [cytosol] + Ursin [extracellular] ⇌ Pyruvate [cytosol] + Arbutin-6P [cytosol]
   Genes: (303541_._3_._peg_._1485 or 303541_._3_._peg_._305 or 303541_._3_._peg_._694) and (303541_._3_._peg_._1485 or 303541_._3_._peg_._305 or 303541_._3_._peg_._694) and (303541_._3_._peg_._1485 or 303541_._3_._peg_._305 or 303541_._3_._peg_._694) and 303541_._3_._peg_._563

16. D-sorbitol transport via PEP:Pyr PTS (rxn10184_c)
   Phosphoenolpyruvate [cytosol] + Sorbitol [extracellular] ⇌ Pyruvate [cytosol] + Sorbitol 6-phosphate [cytosol]
   Genes: 303541_._3_._peg_._563

17. D-mannose transport via PEP:Pyr PTS (rxn05610_c)
   Phosphoenolpyruvate [cytosol] + D-Mannose [extracellular] ⇌ Pyruvate [cytosol] + D-mannose-6-phosphate [cytosol]
   Genes: (303541_._3_._peg_._153 or 303541_._3_._peg_._382 or 303541_._3_._peg_._404 or 303541_._3_._peg_._461) or ((303541_._3_._peg_._151 or 303541_._3_._peg_._380 or 303541_._3_._peg_._402 or 303541_._3_._peg_._459) and (303541_._3_._peg_._381 or 303541_._3_._peg_._403) and 303541_._3_._peg_._380 and 303541_._3_._peg_._563)

18. D-glucose transport via PEP:Pyr PTS (rxn05226_c)
   D-Glucose [extracellular] + Phosphoenolpyruvate [cytosol] ⇌ Pyruvate [cytosol] + D-glucose-6-phosphate [cytosol]
   Genes: 303541_._3_._peg_._563

19. trehalose transport via PEP:Pyr PTS (rxn02005_c)
   Phosphoenolpyruvate [cytosol] + TRHL [extracellular] ⇌ Pyruvate [cytosol] + Trehalose 6-phosphate [cytosol]
   Genes: 303541_._3_._peg_._563

20. cellobiose transport via PEP:Pyr PTS (rxn05518_c)
   Phosphoenolpyruvate [cytosol] + CELB [extracellular] ⇌ Pyruvate [cytosol] + cellobiose 6-phoshate [cytosol]
   Genes: (303541_._3_._peg_._1136 or 303541_._3_._peg_._1215 or 303541_._3_._peg_._1353 or 303541_._3_._peg_._1357 or 303541_._3_._peg_._1506 or 303541_._3_._peg_._468 or 303541_._3_._peg_._536 or 303541_._3_._peg_._682) or (303541_._3_._peg_._464 or 303541_._3_._peg_._684)

21. Cadmium-translocating P-type ATPase (rxn05516_c), EC 3.6.3.3, 3.6.3.46, 3.A.3.-.-
   H2O [cytosol] + ATP [cytosol] + Cd2+ [cytosol] → ADP [cytosol] + Phosphate [cytosol] + H+ [cytosol] + Cd2+ [extracellular]
   Genes: 303541_._3_._peg_._1577 or 303541_._3_._peg_._650 or 303541_._3_._peg_._910

22. ATP phosphohydrolase (glycerol-3-phosphate-importing) (rxn05158_c), EC 3.6.3.20, 7.6.2.j
   H2O [cytosol] + ATP [cytosol] + Glycerol-3-phosphate [extracellular] → ADP [cytosol] + Phosphate [cytosol] + H+ [cytosol] + Glycerol-3-phosphate [cytosol]
   Genes: 303541_._3_._peg_._356 or 303541_._3_._peg_._358

23. H2Ot5 (rxn05319_c)
   H2O [cytosol] → H2O [extracellular]

24. oligopeptide-transporting ATPase (rxn05539_c), EC 3.6.3.23, 3.A.1.5.-
   H2O [cytosol] + ATP [cytosol] + Cys-Gly [extracellular] → ADP [cytosol] + Phosphate [cytosol] + H+ [cytosol] + Cys-Gly [cytosol]
   Genes: (303541_._3_._peg_._1000 or 303541_._3_._peg_._495) or (303541_._3_._peg_._493 or 303541_._3_._peg_._998) or (303541_._3_._peg_._1001 or 303541_._3_._peg_._494) or (303541_._3_._peg_._1114 or 303541_._3_._peg_._490 or 303541_._3_._peg_._491 or 303541_._3_._peg_._992 or 303541_._3_._peg_._993 or 303541_._3_._peg_._994 or 303541_._3_._peg_._995 or 303541_._3_._peg_._997)

25. oligopeptide-transporting ATPase (rxn05535_c), EC 3.6.3.23, 3.A.1.5.-
   H2O [cytosol] + ATP [cytosol] + Gly-Met [extracellular] → ADP [cytosol] + Phosphate [cytosol] + H+ [cytosol] + Gly-Met [cytosol]
   Genes: (303541_._3_._peg_._1000 or 303541_._3_._peg_._495) or (303541_._3_._peg_._493 or 303541_._3_._peg_._998) or (303541_._3_._peg_._1001 or 303541_._3_._peg_._494) or (303541_._3_._peg_._1114 or 303541_._3_._peg_._490 or 303541_._3_._peg_._491 or 303541_._3_._peg_._992 or 303541_._3_._peg_._993 or 303541_._3_._peg_._994 or 303541_._3_._peg_._995 or 303541_._3_._peg_._997)

26. phosphate-transporting ATPase (rxn05145_c), EC 3.6.3.27, 3.A.1.7.-, 7.3.2.1
   H2O [cytosol] + ATP [cytosol] + Phosphate [extracellular] ⇌ ADP [cytosol] + 2 Phosphate [cytosol] + H+ [cytosol]
   Genes: (303541_._3_._peg_._1181 or 303541_._3_._peg_._1182) and 303541_._3_._peg_._1183 and 303541_._3_._peg_._1184 and 303541_._3_._peg_._1185

27. nonpolar-amino-acid-transporting ATPase (rxn05219_c), EC 3.6.3.22
   H2O [cytosol] + ATP [cytosol] + L-Methionine [extracellular] → ADP [cytosol] + Phosphate [cytosol] + L-Methionine [cytosol] + H+ [cytosol]
   Genes: 303541_._3_._peg_._919 and 303541_._3_._peg_._921

28. Choline ABC transport (rxn05184_c)
   H2O [cytosol] + ATP [cytosol] + Choline sulfate [extracellular] → ADP [cytosol] + Phosphate [cytosol] + H+ [cytosol] + Choline sulfate [cytosol]
   Genes: 303541_._3_._peg_._583

29. zinc transport via ABC system (rxn05150_c), EC 3.A.1.15.-, 7.2.2.s
   H2O [cytosol] + ATP [cytosol] + Zn2+ [extracellular] → ADP [cytosol] + Phosphate [cytosol] + Zn2+ [cytosol] + H+ [cytosol]
   Genes: 303541_._3_._peg_._1420

30. choline transport via ABC system (rxn05159_c)
   H2O [cytosol] + ATP [cytosol] + Choline [extracellular] → ADP [cytosol] + Phosphate [cytosol] + H+ [cytosol] + Choline [cytosol]
   Genes: 303541_._3_._peg_._583

31. oligopeptide-transporting ATPase (rxn05533_c), EC 3.6.3.23, 3.A.1.5.-
   H2O [cytosol] + ATP [cytosol] + ala-L-asp-L [extracellular] → ADP [cytosol] + Phosphate [cytosol] + H+ [cytosol] + ala-L-asp-L [cytosol]
   Genes: (303541_._3_._peg_._1000 or 303541_._3_._peg_._495) or (303541_._3_._peg_._493 or 303541_._3_._peg_._998) or (303541_._3_._peg_._1001 or 303541_._3_._peg_._494) or (303541_._3_._peg_._1114 or 303541_._3_._peg_._490 or 303541_._3_._peg_._491 or 303541_._3_._peg_._992 or 303541_._3_._peg_._993 or 303541_._3_._peg_._994 or 303541_._3_._peg_._995 or 303541_._3_._peg_._997)

32. Gly-Phe ABC transporters (rxn12850_c), EC 3.A.1.5.-
   H2O [cytosol] + ATP [cytosol] + Gly-Phe [extracellular] → ADP [cytosol] + Phosphate [cytosol] + H+ [cytosol] + Gly-Phe [cytosol]
   Genes: (303541_._3_._peg_._1000 or 303541_._3_._peg_._495) or (303541_._3_._peg_._493 or 303541_._3_._peg_._998) or (303541_._3_._peg_._1001 or 303541_._3_._peg_._494) or (303541_._3_._peg_._1114 or 303541_._3_._peg_._490 or 303541_._3_._peg_._491 or 303541_._3_._peg_._992 or 303541_._3_._peg_._993 or 303541_._3_._peg_._994 or 303541_._3_._peg_._995 or 303541_._3_._peg_._997)

33. D-serine transport via proton symport (rxn05649_c), EC 2.A.3.1.-
   H+ [extracellular] + D-Serine [extracellular] ⇌ H+ [cytosol] + D-Serine [cytosol]
   Genes: 303541_._3_._peg_._384

34. SERt2 (rxn05307_c), EC 2.A.42.-.-
   L-Serine [extracellular] + H+ [extracellular] ⇌ L-Serine [cytosol] + H+ [cytosol]
   Genes: 303541_._3_._peg_._384

35. D-methionine transport via ABC system (rxn05183_c), EC 7.4.2.j
   H2O [cytosol] + ATP [cytosol] + D-Methionine [extracellular] → ADP [cytosol] + Phosphate [cytosol] + H+ [cytosol] + D-Methionine [cytosol]
   Genes: 303541_._3_._peg_._919 and 303541_._3_._peg_._921

36. Butyro-betaine ABC transport (rxn05193_c)
   H2O [cytosol] + ATP [cytosol] + Butyro-betaine [extracellular] → ADP [cytosol] + Phosphate [cytosol] + H+ [cytosol] + Butyro-betaine [cytosol]
   Genes: 303541_._3_._peg_._332 and 303541_._3_._peg_._332 and 303541_._3_._peg_._333

37. Gly-Cys ABC transporters (rxn12848_c), EC 3.A.1.5.-
   H2O [cytosol] + ATP [cytosol] + Gly-Cys [extracellular] → ADP [cytosol] + Phosphate [cytosol] + H+ [cytosol] + Gly-Cys [cytosol]
   Genes: (303541_._3_._peg_._1000 or 303541_._3_._peg_._495) or (303541_._3_._peg_._493 or 303541_._3_._peg_._998) or (303541_._3_._peg_._1001 or 303541_._3_._peg_._494) or (303541_._3_._peg_._1114 or 303541_._3_._peg_._490 or 303541_._3_._peg_._491 or 303541_._3_._peg_._992 or 303541_._3_._peg_._993 or 303541_._3_._peg_._994 or 303541_._3_._peg_._995 or 303541_._3_._peg_._997)

38. Xanthine ion-coupled transport (rxn05202_c), EC 2.A.40.-.-
   H+ [extracellular] + XAN [extracellular] ⇌ H+ [cytosol] + XAN [cytosol]
   Genes: 303541_._3_._peg_._1337

39. oligopeptide-transporting ATPase (rxn05547_c), EC 3.6.3.23, 3.A.1.5.-
   H2O [cytosol] + ATP [cytosol] + Gly-Gln [extracellular] → ADP [cytosol] + Phosphate [cytosol] + H+ [cytosol] + Gly-Gln [cytosol]
   Genes: (303541_._3_._peg_._1000 or 303541_._3_._peg_._495) or (303541_._3_._peg_._493 or 303541_._3_._peg_._998) or (303541_._3_._peg_._1001 or 303541_._3_._peg_._494) or (303541_._3_._peg_._1114 or 303541_._3_._peg_._490 or 303541_._3_._peg_._491 or 303541_._3_._peg_._992 or 303541_._3_._peg_._993 or 303541_._3_._peg_._994 or 303541_._3_._peg_._995 or 303541_._3_._peg_._997)

40. riboflavin transport in via proton symport (rxn05645_c)
   H+ [extracellular] + Riboflavin [extracellular] ⇌ H+ [cytosol] + Riboflavin [cytosol]
   Genes: 303541_._3_._peg_._803

41. D-alanine transport via proton symport (rxn05494_c), EC 2.A.3.1.-
   H+ [extracellular] + D-Alanine [extracellular] ⇌ H+ [cytosol] + D-Alanine [cytosol]
   Genes: 303541_._3_._peg_._384 or 303541_._3_._peg_._384

42. Na+/malate symporter (rxn05207_c)
   L-Malate [extracellular] + Na+ [extracellular] ⇌ L-Malate [cytosol] + Na+ [cytosol]
   Genes: 303541_._3_._peg_._1593

43. Maltose permease MAL31 (rxn05605_c), EC 2.A.56.-.-
   H+ [extracellular] + L-Malate [extracellular] ⇌ H+ [cytosol] + L-Malate [cytosol]
   Genes: 303541_._3_._peg_._1593

44. Glycine betaine transport via ABC system (rxn05181_c), EC 3.A.1.12.-
   H2O [cytosol] + ATP [cytosol] + BET [extracellular] → ADP [cytosol] + Phosphate [cytosol] + H+ [cytosol] + BET [cytosol]
   Genes: (303541_._3_._peg_._332 and 303541_._3_._peg_._332 and 303541_._3_._peg_._333) or 303541_._3_._peg_._333

45. Gly-Try ABC transporters (rxn12851_c), EC 3.A.1.5.-
   H2O [cytosol] + ATP [cytosol] + Gly-Tyr [extracellular] → ADP [cytosol] + Phosphate [cytosol] + H+ [cytosol] + Gly-Tyr [cytosol]
   Genes: (303541_._3_._peg_._1000 or 303541_._3_._peg_._495) or (303541_._3_._peg_._493 or 303541_._3_._peg_._998) or (303541_._3_._peg_._1001 or 303541_._3_._peg_._494) or (303541_._3_._peg_._1114 or 303541_._3_._peg_._490 or 303541_._3_._peg_._491 or 303541_._3_._peg_._992 or 303541_._3_._peg_._993 or 303541_._3_._peg_._994 or 303541_._3_._peg_._995 or 303541_._3_._peg_._997)

46. ATP phosphohydrolase (ferric-ion-transporting) (rxn05195_c), EC 3.6.3.30, 7.2.2.e
   H2O [cytosol] + ATP [cytosol] + fe3 [extracellular] → ADP [cytosol] + Phosphate [cytosol] + H+ [cytosol] + fe3 [cytosol]

47. Proton sodium antiport (rxn05209_c)
   H+ [cytosol] + Na+ [extracellular] ⇌ H+ [extracellular] + Na+ [cytosol]
   Genes: 303541_._3_._peg_._927 or 303541_._3_._peg_._927

48. cobalt transport in/out via permease (no H+) (rxn10474_c)
   Co2+ [cytosol] ⇌ Co2+ [extracellular]
   Genes: 303541_._3_._peg_._365

49. arsenobetaine transport in via ABC system (rxn05504_c)
   H2O [cytosol] + ATP [cytosol] + ARSENOBETAINE [extracellular] → ADP [cytosol] + Phosphate [cytosol] + H+ [cytosol] + ARSENOBETAINE [cytosol]
   Genes: 303541_._3_._peg_._332 and 303541_._3_._peg_._332 and 303541_._3_._peg_._333

50. L-methionine S-oxide transport via ABC system (rxn05613_c)
   H2O [cytosol] + ATP [cytosol] + L-Methionine S-oxide [extracellular] → ADP [cytosol] + Phosphate [cytosol] + H+ [cytosol] + L-Methionine S-oxide [cytosol]
   Genes: 303541_._3_._peg_._919 and 303541_._3_._peg_._921

51. Transport of a-ketoglutarate, extracellular (rxn05493_c), EC 2.A.1.6.-
   2-Oxoglutarate [extracellular] + H+ [extracellular] ⇌ 2-Oxoglutarate [cytosol] + H+ [cytosol]
   Genes: 303541_._3_._peg_._1593

52. Mercury (Hg+2) ABC transporter (rxn10343_c)
   H2O [cytosol] + ATP [cytosol] + Hg2+ [cytosol] → ADP [cytosol] + Phosphate [cytosol] + H+ [cytosol] + Hg2+ [extracellular]
   Genes: 303541_._3_._peg_._1577 or 303541_._3_._peg_._650 or 303541_._3_._peg_._910

53. oligopeptide-transporting ATPase (rxn05544_c), EC 3.6.3.23, 3.A.1.5.-
   H2O [cytosol] + ATP [cytosol] + Ala-Leu [extracellular] → ADP [cytosol] + Phosphate [cytosol] + H+ [cytosol] + Ala-Leu [cytosol]
   Genes: (303541_._3_._peg_._1000 or 303541_._3_._peg_._495) or (303541_._3_._peg_._493 or 303541_._3_._peg_._998) or (303541_._3_._peg_._1001 or 303541_._3_._peg_._494) or (303541_._3_._peg_._1114 or 303541_._3_._peg_._490 or 303541_._3_._peg_._491 or 303541_._3_._peg_._992 or 303541_._3_._peg_._993 or 303541_._3_._peg_._994 or 303541_._3_._peg_._995 or 303541_._3_._peg_._997)

54. oligopeptide-transporting ATPase (rxn05537_c), EC 3.6.3.23
   H2O [cytosol] + ATP [cytosol] + gly-asp-L [extracellular] → ADP [cytosol] + Phosphate [cytosol] + H+ [cytosol] + gly-asp-L [cytosol]
   Genes: (303541_._3_._peg_._1000 or 303541_._3_._peg_._495) or (303541_._3_._peg_._493 or 303541_._3_._peg_._998) or (303541_._3_._peg_._1001 or 303541_._3_._peg_._494) or (303541_._3_._peg_._1114 or 303541_._3_._peg_._490 or 303541_._3_._peg_._491 or 303541_._3_._peg_._992 or 303541_._3_._peg_._993 or 303541_._3_._peg_._994 or 303541_._3_._peg_._995 or 303541_._3_._peg_._997)

55. Hypoxanthine ion-coupled transport (rxn05201_c)
   H+ [extracellular] + HYXN [extracellular] ⇌ H+ [cytosol] + HYXN [cytosol]
   Genes: 303541_._3_._peg_._1592 or 303541_._3_._peg_._1594

56. Crotono-betaine ABC transport (rxn05192_c)
   H2O [cytosol] + ATP [cytosol] + crotonobetaine [extracellular] → ADP [cytosol] + Phosphate [cytosol] + H+ [cytosol] + crotonobetaine [cytosol]
   Genes: 303541_._3_._peg_._332 and 303541_._3_._peg_._332 and 303541_._3_._peg_._333

57. Dipeptide transport via ABC system (gly-pro-L) (rxn05538_c), EC 3.A.1.5.-
   H2O [cytosol] + ATP [cytosol] + gly-pro-L [extracellular] → ADP [cytosol] + Phosphate [cytosol] + H+ [cytosol] + gly-pro-L [cytosol]
   Genes: (303541_._3_._peg_._1000 or 303541_._3_._peg_._495) or (303541_._3_._peg_._493 or 303541_._3_._peg_._998) or (303541_._3_._peg_._1001 or 303541_._3_._peg_._494) or (303541_._3_._peg_._1114 or 303541_._3_._peg_._490 or 303541_._3_._peg_._491 or 303541_._3_._peg_._992 or 303541_._3_._peg_._993 or 303541_._3_._peg_._994 or 303541_._3_._peg_._995 or 303541_._3_._peg_._997)

58. Gly-Leu ABC transporters (rxn12849_c), EC 3.A.1.5.-
   H2O [cytosol] + ATP [cytosol] + Gly-Leu [extracellular] → ADP [cytosol] + Phosphate [cytosol] + H+ [cytosol] + Gly-Leu [cytosol]
   Genes: (303541_._3_._peg_._1000 or 303541_._3_._peg_._495) or (303541_._3_._peg_._493 or 303541_._3_._peg_._998) or (303541_._3_._peg_._1001 or 303541_._3_._peg_._494) or (303541_._3_._peg_._1114 or 303541_._3_._peg_._490 or 303541_._3_._peg_._491 or 303541_._3_._peg_._992 or 303541_._3_._peg_._993 or 303541_._3_._peg_._994 or 303541_._3_._peg_._995 or 303541_._3_._peg_._997)

59. O2 transport via diffusion (rxn05468_c)
   O2 [extracellular] ⇌ O2 [cytosol]

60. Dipeptide transport via ABC system (gly-glu) (rxn05534_c)
   H2O [cytosol] + ATP [cytosol] + gly-glu-L [extracellular] → ADP [cytosol] + Phosphate [cytosol] + H+ [cytosol] + gly-glu-L [cytosol]
   Genes: (303541_._3_._peg_._1000 or 303541_._3_._peg_._495) or (303541_._3_._peg_._493 or 303541_._3_._peg_._998) or (303541_._3_._peg_._1001 or 303541_._3_._peg_._494) or (303541_._3_._peg_._1114 or 303541_._3_._peg_._490 or 303541_._3_._peg_._491 or 303541_._3_._peg_._992 or 303541_._3_._peg_._993 or 303541_._3_._peg_._994 or 303541_._3_._peg_._995 or 303541_._3_._peg_._997)

61. oligopeptide-transporting ATPase (rxn05540_c), EC 3.6.3.23, 3.A.1.5.-
   H2O [cytosol] + ATP [cytosol] + Ala-Gln [extracellular] → ADP [cytosol] + Phosphate [cytosol] + H+ [cytosol] + Ala-Gln [cytosol]
   Genes: (303541_._3_._peg_._1000 or 303541_._3_._peg_._495) or (303541_._3_._peg_._493 or 303541_._3_._peg_._998) or (303541_._3_._peg_._1001 or 303541_._3_._peg_._494) or (303541_._3_._peg_._1114 or 303541_._3_._peg_._490 or 303541_._3_._peg_._491 or 303541_._3_._peg_._992 or 303541_._3_._peg_._993 or 303541_._3_._peg_._994 or 303541_._3_._peg_._995 or 303541_._3_._peg_._997)

62. Dipeptide transport via ABC system (met-ala) (rxn05536_c), EC 3.A.1.5.-
   H2O [cytosol] + ATP [cytosol] + met-L-ala-L [extracellular] → ADP [cytosol] + Phosphate [cytosol] + H+ [cytosol] + met-L-ala-L [cytosol]
   Genes: (303541_._3_._peg_._1000 or 303541_._3_._peg_._495) or (303541_._3_._peg_._493 or 303541_._3_._peg_._998) or (303541_._3_._peg_._1001 or 303541_._3_._peg_._494) or (303541_._3_._peg_._1114 or 303541_._3_._peg_._490 or 303541_._3_._peg_._491 or 303541_._3_._peg_._992 or 303541_._3_._peg_._993 or 303541_._3_._peg_._994 or 303541_._3_._peg_._995 or 303541_._3_._peg_._997)

63. Dipeptide transport via ABC system (gly-asn) (rxn05546_c), EC 3.A.1.5.-
   H2O [cytosol] + ATP [cytosol] + gly-asn-L [extracellular] → ADP [cytosol] + Phosphate [cytosol] + H+ [cytosol] + gly-asn-L [cytosol]
   Genes: (303541_._3_._peg_._1000 or 303541_._3_._peg_._495) or (303541_._3_._peg_._493 or 303541_._3_._peg_._998) or (303541_._3_._peg_._1001 or 303541_._3_._peg_._494) or (303541_._3_._peg_._1114 or 303541_._3_._peg_._490 or 303541_._3_._peg_._491 or 303541_._3_._peg_._992 or 303541_._3_._peg_._993 or 303541_._3_._peg_._994 or 303541_._3_._peg_._995 or 303541_._3_._peg_._997)

64. Potassium uptake (rxn05206_c), EC 1.A.1.-.-
   K+ [extracellular] ⇌ K+ [cytosol]
   Genes: 303541_._3_._peg_._428

65. oligopeptide-transporting ATPase (rxn05543_c), EC 3.6.3.23, 3.A.1.5.-
   H2O [cytosol] + ATP [cytosol] + Ala-His [extracellular] → ADP [cytosol] + Phosphate [cytosol] + H+ [cytosol] + Ala-His [cytosol]
   Genes: (303541_._3_._peg_._1000 or 303541_._3_._peg_._495) or (303541_._3_._peg_._493 or 303541_._3_._peg_._998) or (303541_._3_._peg_._1001 or 303541_._3_._peg_._494) or (303541_._3_._peg_._1114 or 303541_._3_._peg_._490 or 303541_._3_._peg_._491 or 303541_._3_._peg_._992 or 303541_._3_._peg_._993 or 303541_._3_._peg_._994 or 303541_._3_._peg_._995 or 303541_._3_._peg_._997)

66. thiamine transport via ABC system (rxn05177_c), EC 7.6.2.p
   H2O [cytosol] + ATP [cytosol] + Thiamin [extracellular] → ADP [cytosol] + Phosphate [cytosol] + H+ [cytosol] + Thiamin [cytosol]
   Genes: 303541_._3_._peg_._233 and 303541_._3_._peg_._234

67. CO2 transporter via diffusion (rxn05467_c)
   CO2 [extracellular] ⇌ CO2 [cytosol]

68. Dinucleoside transport (dGTP) (rxn12648_c)
   dGTP [extracellular] → dGTP [cytosol]

69. ATP phosphohydrolase (polar-amino-acid-importing) (rxn05151_c), EC 3.6.3.21
   H2O [cytosol] + ATP [cytosol] + L-Lysine [extracellular] → ADP [cytosol] + Phosphate [cytosol] + L-Lysine [cytosol] + H+ [cytosol]

70. nonpolar-amino-acid-transporting ATPase (rxn05168_c), EC 3.6.3.22
   H2O [cytosol] + ATP [cytosol] + L-Valine [extracellular] → ADP [cytosol] + Phosphate [cytosol] + H+ [cytosol] + L-Valine [cytosol]

71. ARGt2 (rxn05303_c)
   L-Arginine [extracellular] + H+ [extracellular] → L-Arginine [cytosol] + H+ [cytosol]

72. NADP transporter (rxn13360_c)
   NADP [extracellular] → NADP [cytosol]

73. Guanosine ion-coupled transport (rxn05204_c)
   H+ [extracellular] + Guanosine [extracellular] → H+ [cytosol] + Guanosine [cytosol]

74. Dephospho-CoA transporter (rxn13781_c)
   2 H+ [extracellular] + Dephospho-CoA [extracellular] → 2 H+ [cytosol] + Dephospho-CoA [cytosol]

75. thymidine transport in via sodium symport (rxn10892_c)
   Thymidine [extracellular] + Na+ [extracellular] → Thymidine [cytosol] + Na+ [cytosol]

76. Uridine permease (rxn05199_c)
   H+ [extracellular] + Uridine [extracellular] → H+ [cytosol] + Uridine [cytosol]

77. M-diaminopimelic acid ABC transport (rxn10145_c), EC 7.4.2.-
   H2O [cytosol] + ATP [cytosol] + meso-2,6-Diaminopimelate [extracellular] → ADP [cytosol] + Phosphate [cytosol] + H+ [cytosol] + meso-2,6-Diaminopimelate [cytosol]

78. NADH dehydrogenase (demethylmenaquinone-8 & 2.8 protons) (rxn10124_c), EC 1.6.5.3
   NAD [cytosol] + 2.8 H+ [extracellular] + 2-Demethylmenaquinol 8 [cytosol] → NADH [cytosol] + 3.8 H+ [cytosol] + 2-Demethylmenaquinone 8 [cytosol]

79. Transport of cytidine, extracellular (rxn05198_c)
   H+ [extracellular] + Cytidine [extracellular] → H+ [cytosol] + Cytidine [cytosol]

80. spermidine transport via ABC system (rxn05175_c), EC 3.6.3.31
   H2O [cytosol] + ATP [cytosol] + Spermidine [extracellular] → ADP [cytosol] + Phosphate [cytosol] + H+ [cytosol] + Spermidine [cytosol]

81. Octadecanoate transport via proton symport (rxn10161_c)
   H+ [extracellular] + ocdca [extracellular] → H+ [cytosol] + ocdca [cytosol]

82. nonpolar-amino-acid-transporting ATPase (rxn05179_c), EC 3.6.3.22
   H2O [cytosol] + ATP [cytosol] + L-Isoleucine [extracellular] → ADP [cytosol] + Phosphate [cytosol] + H+ [cytosol] + L-Isoleucine [cytosol]

83. Menaquinone transport (rxn12664_c)
   Menaquinone 7 [extracellular] → Menaquinone 7 [cytosol]

84. putrescine transport via ABC system (rxn05163_c), EC 3.6.3.31
   H2O [cytosol] + ATP [cytosol] + Putrescine [extracellular] → ADP [cytosol] + Phosphate [cytosol] + H+ [cytosol] + Putrescine [cytosol]

85. chlorideion transport out via diffusion (rxn10473_c)
   Cl- [extracellular] → Cl- [cytosol]

86. Heme transport via ABC system (rxn05148_c)
   H2O [cytosol] + ATP [cytosol] + Heme [extracellular] → ADP [cytosol] + Phosphate [cytosol] + Heme [cytosol] + H+ [cytosol]

87. manganese transport in via proton symport (rxn05618_c), EC 2.A.55.-.-
   Mn2+ [extracellular] + H+ [extracellular] → Mn2+ [cytosol] + H+ [cytosol]

88. CoA transporter (rxn10832_c)
   CoA [extracellular] → CoA [cytosol]

89. sulfate transport in via proton symport (rxn05651_c), EC 2.A.53.-.-
   Sulfate [extracellular] + H+ [extracellular] → Sulfate [cytosol] + H+ [cytosol]

90. folate transport via proton simport (rxn05255_c)
   H+ [extracellular] + Folate [extracellular] → H+ [cytosol] + Folate [cytosol]

91. calcium transport in/out via proton antiporter (rxn05514_c), EC 2.A.19.-.-
   Ca2+ [extracellular] + H+ [cytosol] → Ca2+ [cytosol] + H+ [extracellular]

92. Transport of deoxyadenosine, extracellular (rxn05317_c)
   H+ [extracellular] + Deoxyadenosine [extracellular] → H+ [cytosol] + Deoxyadenosine [cytosol]

93. L-tryptophan transport in via proton symport (rxn05663_c), EC 2.A.3.1.-
   L-Tryptophan [extracellular] + H+ [extracellular] → L-Tryptophan [cytosol] + H+ [cytosol]

94. Copper transport via ABC system (rxn10481_c)
   H2O [cytosol] + ATP [cytosol] + Cu2+ [extracellular] → ADP [cytosol] + Phosphate [cytosol] + Cu2+ [cytosol] + H+ [cytosol]
   Genes: 303541_._3_._peg_._1577 or 303541_._3_._peg_._650 or 303541_._3_._peg_._910

95. Copper-transporting ATPase (rxn05528_c), EC 3.6.3.-, 3.6.3.4, 3.A.3.-.-
   H2O [cytosol] + ATP [cytosol] + Cu2+ [cytosol] → ADP [cytosol] + Phosphate [cytosol] + Cu2+ [extracellular] + H+ [cytosol]
   Genes: 303541_._3_._peg_._1577 or 303541_._3_._peg_._650 or 303541_._3_._peg_._910

96. Mg2+-importing ATPase (rxn10571_c), EC 3.6.3.2, 7.2.2.m
   H2O [cytosol] + ATP [cytosol] + Mg [extracellular] → ADP [cytosol] + Phosphate [cytosol] + H+ [cytosol] + Mg [cytosol]

97. magnesium transport in/out via permease (no H+) (rxn05616_c), EC 1.A.35.-.-
   Mg [cytosol] ⇌ Mg [extracellular]
   Genes: 303541_._3_._peg_._365